One subsystem of AGORA2 Escherichia coli KTE221, a genome-scale metabolic model of Escherichia coli KTE221, version 2.01: 132 reactions and 13 genes.

1. 10-methyl-trans-undec-2-enoyl-ACPNAD+ oxidoreductase (A-specific), EC 1.3.1.9
   10-methyl-trans-undec-2-enoyl-ACP + H+ + NADH → 10-methyl-undecanoyl-ACP + NAD+  (cytosol)
   Genes: A17G_RS10950

2. 10-methyl-undecanoyl-ACPmalonyl-[acyl-carrier-protein] C-acyltransferase (decarboxylating), EC 2.3.1.41
   10-methyl-undecanoyl-ACP + H+ + Malonyl-[acyl-carrier protein] → 12-methyl-3-oxo-tridecanoyl-ACP + acyl carrier protein + CO2  (cytosol)
   Genes: A17G_RS11800 and A17G_RS11780

3. 12-methyl-3-oxo-tridecanoyl-ACPNADP+ oxidoreductase, EC 1.1.1.100
   12-methyl-3-oxo-tridecanoyl-ACP + H+ + NADPH ⇌ 12-methyl-3-hydroxy-tridecanoyl-ACP + NADP+  (cytosol)
   Genes: A17G_RS11790

4. Fatty-acyl-ACP synthase (n-C14:0ACP), reversed
   acyl carrier protein + CO2 + H2O + Myristoyl-ACP (n-C14:0ACP) + 2 NADP+ → Dodecanoyl-ACP (n-C12:0ACP) + 3 H+ + Malonyl-[acyl-carrier protein] + 2 NADPH  (cytosol)

5. 3-oxoacyl-[acyl-carrier-protein] synthase (n-C14:0), EC 2.3.1.41
   Dodecanoyl-ACP (n-C12:0ACP) + H+ + Malonyl-[acyl-carrier protein] → 3-Oxotetradecanoyl-[acyl-carrier protein] + acyl carrier protein + CO2  (cytosol)
   Genes: (A17G_RS11800 and A17G_RS11780) or A17G_RS04900

6. 3-oxoacyl-[acyl-carrier-protein] reductase (n-C14:0), EC 1.1.1.100
   3-Oxotetradecanoyl-[acyl-carrier protein] + H+ + NADPH ⇌ (R)-3-Hydroxytetradecanoyl-[acyl-carrier protein] + NADP+  (cytosol)
   Genes: A17G_RS11790

7. 3-hydroxyacyl-[acyl-carrier-protein] dehydratase (n-C14:0), EC 4.2.1.59
   (R)-3-Hydroxytetradecanoyl-[acyl-carrier protein] → H2O + trans-Tetradec-2-enoyl-[acyl-carrier protein]  (cytosol)

8. enoyl-[acyl-carrier-protein] reductase (NADH) (n-C14:0), EC 1.3.1.9
   H+ + NADH + trans-Tetradec-2-enoyl-[acyl-carrier protein] → Myristoyl-ACP (n-C14:0ACP) + NAD+  (cytosol)
   Genes: A17G_RS10950

9. 3-oxoacyl-[acyl-carrier-protein] synthase (n-C16:0), EC 2.3.1.41
   H+ + Malonyl-[acyl-carrier protein] + Myristoyl-ACP (n-C14:0ACP) → 3-Oxohexadecanoyl-[acyl-carrier protein] + acyl carrier protein + CO2  (cytosol)
   Genes: (A17G_RS11780 and A17G_RS11800) or A17G_RS04900

10. 3-oxoacyl-[acyl-carrier-protein] reductase (n-C16:0), EC 1.1.1.100
   3-Oxohexadecanoyl-[acyl-carrier protein] + H+ + NADPH ⇌ R-3-hydroxypalmitoyl-[acyl-carrier protein] + NADP+  (cytosol)
   Genes: A17G_RS11790

11. 3-hydroxyacyl-[acyl-carrier-protein] dehydratase (n-C16:0), EC 4.2.1.59
   R-3-hydroxypalmitoyl-[acyl-carrier protein] → H2O + trans-Hexadec-2-enoyl-[acyl-carrier protein]  (cytosol)

12. enoyl-[acyl-carrier-protein] reductase (NADH) (n-C16:0), EC 1.3.1.9
   H+ + NADH + trans-Hexadec-2-enoyl-[acyl-carrier protein] → NAD+ + Palmitoyl-ACP (n-C16:0ACP)  (cytosol)
   Genes: A17G_RS10950

13. 3-oxoacyl-[acyl-carrier-protein] synthase (n-C18:0), EC 2.3.1.41
   H+ + Malonyl-[acyl-carrier protein] + Palmitoyl-ACP (n-C16:0ACP) → 3-Oxooctadecanoyl-[acyl-carrier protein] + acyl carrier protein + CO2  (cytosol)
   Genes: A17G_RS11780 and A17G_RS11800

14. 3-oxoacyl-[acyl-carrier-protein] reductase (n-C18:0), EC 1.1.1.100
   3-Oxooctadecanoyl-[acyl-carrier protein] + H+ + NADPH ⇌ (R)-3-Hydroxyoctadecanoyl-[acyl-carrier protein] + NADP+  (cytosol)
   Genes: A17G_RS11790

15. 3-hydroxyacyl-[acyl-carrier-protein] dehydratase (n-C18:0), EC 4.2.1.59
   (R)-3-Hydroxyoctadecanoyl-[acyl-carrier protein] → H2O + trans-octadec-2-enoyl-[acyl-carrier protein]  (cytosol)

16. enoyl-[acyl-carrier-protein] reductase (NADH) (n-C18:0), EC 1.3.1.9
   H+ + NADH + trans-octadec-2-enoyl-[acyl-carrier protein] → NAD+ + Octadecanoyl-ACP (n-C18:0ACP)  (cytosol)
   Genes: A17G_RS10950

17. 3-oxoacyl-[acyl-carrier-protein] synthase (n-C10:0), EC 2.3.1.41
   H+ + Malonyl-[acyl-carrier protein] + Octanoyl-ACP (n-C8:0ACP) → 3-Oxodecanoyl-[acyl-carrier protein] + acyl carrier protein + CO2  (cytosol)
   Genes: (A17G_RS11800 and A17G_RS11780) or A17G_RS04900

18. 3-oxoacyl-[acyl-carrier-protein] reductase (n-C10:0), EC 1.1.1.100
   3-Oxodecanoyl-[acyl-carrier protein] + H+ + NADPH ⇌ (R)-3-Hydroxydecanoyl-[acyl-carrier protein] + NADP+  (cytosol)
   Genes: A17G_RS11790

19. 3-hydroxyacyl-[acyl-carrier-protein] dehydratase (n-C10:0), EC 4.2.1.59
   (R)-3-Hydroxydecanoyl-[acyl-carrier protein] → H2O + trans-Dec-2-enoyl-[acyl-carrier protein]  (cytosol)

20. enoyl-[acyl-carrier-protein] reductase (NADH) (n-C10:0), EC 1.3.1.9
   H+ + NADH + trans-Dec-2-enoyl-[acyl-carrier protein] → Decanoyl-ACP (n-C10:0ACP) + NAD+  (cytosol)
   Genes: A17G_RS10950

21. 3-oxoacyl-[acyl-carrier-protein] synthase (n-C12:0), EC 2.3.1.41
   Decanoyl-ACP (n-C10:0ACP) + H+ + Malonyl-[acyl-carrier protein] → 3-Oxododecanoyl-[acyl-carrier protein] + acyl carrier protein + CO2  (cytosol)
   Genes: (A17G_RS11800 and A17G_RS11780) or A17G_RS04900

22. 3-oxoacyl-[acyl-carrier-protein] reductase (n-C12:0), EC 1.1.1.100
   3-Oxododecanoyl-[acyl-carrier protein] + H+ + NADPH ⇌ (R)-3-Hydroxydodecanoyl-[acyl-carrier protein] + NADP+  (cytosol)
   Genes: A17G_RS11790

23. 3-hydroxyacyl-[acyl-carrier-protein] dehydratase (n-C12:0), EC 4.2.1.59
   (R)-3-Hydroxydodecanoyl-[acyl-carrier protein] → H2O + trans-Dodec-2-enoyl-[acyl-carrier protein]  (cytosol)

24. enoyl-[acyl-carrier-protein] reductase (NADH) (n-C12:0), EC 1.3.1.9
   H+ + NADH + trans-Dodec-2-enoyl-[acyl-carrier protein] → Dodecanoyl-ACP (n-C12:0ACP) + NAD+  (cytosol)
   Genes: A17G_RS10950

25. 10-methyl-dodecanoyl-ACPmalonyl-[acyl-carrier-protein] C-acyltransferase (decarboxylating), EC 2.3.1.41
   10-methyl-dodecanoyl-ACP + H+ + Malonyl-[acyl-carrier protein] → 12-methyl-3-oxo-tetra-decanoyl-ACP + acyl carrier protein + CO2  (cytosol)
   Genes: A17G_RS11780 and A17G_RS11800

26. 12-methyl-3-oxo-tetra-decanoyl-ACPNADP+ oxidoreductase, EC 1.1.1.100
   12-methyl-3-oxo-tetra-decanoyl-ACP + H+ + NADPH ⇌ 12-methyl-3-hydroxy-tetra-decanoyl-ACP + NADP+  (cytosol)
   Genes: A17G_RS11790

27. 12-methyl-3-hydroxy-tetra-decanoyl-ACP hydro-lyase, EC 4.2.1.59
   12-methyl-3-hydroxy-tetra-decanoyl-ACP → 12-methyl-trans-tetra-dec-2-enoyl-ACP + H2O  (cytosol)

28. 12-methyl-trans-tetra-dec-2-enoyl-ACPNAD+ oxidoreductase (A-specific), EC 1.3.1.9
   12-methyl-trans-tetra-dec-2-enoyl-ACP + H+ + NADH → 12-methyl-tetra-decanoyl-ACP + NAD+  (cytosol)
   Genes: A17G_RS10950

29. 12-methyl-tetra-decanoyl-ACPmalonyl-[acyl-carrier-protein] C-acyltransferase (decarboxylating), EC 2.3.1.41
   12-methyl-tetra-decanoyl-ACP + H+ + Malonyl-[acyl-carrier protein] → 14-methyl-3-oxo-hexa-decanoyl-ACP + acyl carrier protein + CO2  (cytosol)
   Genes: A17G_RS11780 and A17G_RS11800

30. 14-methyl-3-oxo-hexa-decanoyl-ACPNADP+ oxidoreductase, EC 1.1.1.100
   14-methyl-3-oxo-hexa-decanoyl-ACP + H+ + NADPH ⇌ 14-methyl-3-hydroxy-hexa-decanoyl-ACP + NADP+  (cytosol)
   Genes: A17G_RS11790

31. 14-methyl-3-hydroxy-hexa-decanoyl-ACP hydro-lyase, EC 4.2.1.59
   14-methyl-3-hydroxy-hexa-decanoyl-ACP → 14-methyl-trans-hexa-dec-2-enoyl-ACP + H2O  (cytosol)

32. 14-methyl-trans-hexa-dec-2-enoyl-ACPNAD+ oxidoreductase (A-specific), EC 1.3.1.9
   14-methyl-trans-hexa-dec-2-enoyl-ACP + H+ + NADH → 14-methyl-hexa-decanoyl-ACP + NAD+  (cytosol)
   Genes: A17G_RS10950

33. 11-methyl-dodecanoyl-ACPmalonyl-[acyl-carrier-protein] C-acyltransferase (decarboxylating), EC 2.3.1.41
   11-methyl-dodecanoyl-ACP + H+ + Malonyl-[acyl-carrier protein] → 13-methyl-3-oxo-tetra-decanoyl-ACP + acyl carrier protein + CO2  (cytosol)
   Genes: A17G_RS11780 and A17G_RS11800

34. 13-methyl-3-oxo-tetra-decanoyl-ACPNADP+ oxidoreductase, EC 1.1.1.100
   13-methyl-3-oxo-tetra-decanoyl-ACP + H+ + NADPH ⇌ 13-methyl-3-hydroxy-tetra-decanoyl-ACP + NADP+  (cytosol)
   Genes: A17G_RS11790

35. 13-methyl-3-hydroxy-tetra-decanoyl-ACP hydro-lyase, EC 4.2.1.59
   13-methyl-3-hydroxy-tetra-decanoyl-ACP → 13-methyl-trans-tetra-dec-2-enoyl-ACP + H2O  (cytosol)

36. 13-methyl-trans-tetra-dec-2-enoyl-ACPNAD+ oxidoreductase (A-specific), EC 1.3.1.9
   13-methyl-trans-tetra-dec-2-enoyl-ACP + H+ + NADH → 13-methyl-tetra-decanoyl-ACP + NAD+  (cytosol)
   Genes: A17G_RS10950

37. 13-methyl-tetra-decanoyl-ACPmalonyl-[acyl-carrier-protein] C-acyltransferase (decarboxylating), EC 2.3.1.41
   13-methyl-tetra-decanoyl-ACP + H+ + Malonyl-[acyl-carrier protein] → 15-methyl-3-oxo-hexa-decanoyl-ACP + acyl carrier protein + CO2  (cytosol)
   Genes: A17G_RS11800 and A17G_RS11780

38. 15-methyl-3-oxo-hexa-decanoyl-ACPNADP+ oxidoreductase, EC 1.1.1.100
   15-methyl-3-oxo-hexa-decanoyl-ACP + H+ + NADPH ⇌ 15-methyl-3-hydroxy-hexa-decanoyl-ACP + NADP+  (cytosol)
   Genes: A17G_RS11790

39. 15-methyl-3-hydroxy-hexa-decanoyl-ACP hydro-lyase, EC 4.2.1.59
   15-methyl-3-hydroxy-hexa-decanoyl-ACP → 15-methyl-trans-hexa-dec-2-enoyl-ACP + H2O  (cytosol)

40. 15-methyl-trans-hexa-dec-2-enoyl-ACPNAD+ oxidoreductase (A-specific), EC 1.3.1.9
   15-methyl-trans-hexa-dec-2-enoyl-ACP + H+ + NADH → 15-methyl-hexa-decanoyl-ACP + NAD+  (cytosol)
   Genes: A17G_RS10950

41. 12-methyl-tridecanoyl-ACPmalonyl-[acyl-carrier-protein] C-acyltransferase (decarboxylating), EC 2.3.1.41
   12-methyl-tridecanoyl-ACP + H+ + Malonyl-[acyl-carrier protein] → 14-methyl-3-oxo-pentadecanoyl-ACP + acyl carrier protein + CO2  (cytosol)
   Genes: A17G_RS11780 and A17G_RS11800

42. 14-methyl-3-oxo-pentadecanoyl-ACPNADP+ oxidoreductase, EC 1.1.1.100
   14-methyl-3-oxo-pentadecanoyl-ACP + H+ + NADPH ⇌ 14-methyl-3-hydroxy-pentadecanoyl-ACP + NADP+  (cytosol)
   Genes: A17G_RS11790

43. 2-methylpropionyl-ACPmalonyl-[acyl-carrier-protein] C-acyltransferase (decarboxylating), EC 2.3.1.41
   2-methylpropionyl-ACP,isobutyryl-ACP + H+ + Malonyl-[acyl-carrier protein] → 4-methyl-3-oxo-pentanoyl-ACP + acyl carrier protein + CO2  (cytosol)
   Genes: A17G_RS11780 and A17G_RS11800

44. 4-methyl-3-oxo-pentanoyl-ACPNADP+ oxidoreductase, EC 1.1.1.100
   4-methyl-3-oxo-pentanoyl-ACP + H+ + NADPH ⇌ 4-methyl-3-hydroxy-pentanoyl-ACP + NADP+  (cytosol)
   Genes: A17G_RS11790

45. 3-methylbutanoyl-ACPmalonyl-[acyl-carrier-protein] C-acyltransferase (decarboxylating), EC 2.3.1.41
   3-methylbutanoyl-ACP,isovaleryl-ACP + H+ + Malonyl-[acyl-carrier protein] → 5-methyl-3-oxo-hexanoyl-ACP + acyl carrier protein + CO2  (cytosol)
   Genes: A17G_RS11780 and A17G_RS11800

46. 5-methyl-3-oxo-hexanoyl-ACPNADP+ oxidoreductase, EC 1.1.1.100
   5-methyl-3-oxo-hexanoyl-ACP + H+ + NADPH ⇌ 5-methyl-3-hydroxy-hexanoyl-ACP + NADP+  (cytosol)
   Genes: A17G_RS11790

47. 5-methyl-3-hydroxy-hexanoyl-ACP hydro-lyase, EC 4.2.1.59
   5-methyl-3-hydroxy-hexanoyl-ACP → 5-methyl-trans-hex-2-enoyl-ACP + H2O  (cytosol)

48. 5-methyl-trans-hex-2-enoyl-ACPNAD+ oxidoreductase (A-specific), EC 1.3.1.9
   5-methyl-trans-hex-2-enoyl-ACP + H+ + NADH → 5-methyl-hexanoyl-ACP + NAD+  (cytosol)
   Genes: A17G_RS10950

49. 5-methyl-hexanoyl-ACPmalonyl-[acyl-carrier-protein] C-acyltransferase (decarboxylating), EC 2.3.1.41
   5-methyl-hexanoyl-ACP + H+ + Malonyl-[acyl-carrier protein] → 7-methyl-3-oxo-octanoyl-ACP + acyl carrier protein + CO2  (cytosol)
   Genes: A17G_RS11780 and A17G_RS11800

50. 7-methyl-3-oxo-octanoyl-ACPNADP+ oxidoreductase, EC 1.1.1.100
   7-methyl-3-oxo-octanoyl-ACP + H+ + NADPH ⇌ 7-methyl-3-hydroxy-octanoyl-ACP + NADP+  (cytosol)
   Genes: A17G_RS11790

51. 7-methyl-3-hydroxy-octanoyl-ACP hydro-lyase, EC 4.2.1.59
   7-methyl-3-hydroxy-octanoyl-ACP → 7-methyl-trans-oct-2-enoyl-ACP + H2O  (cytosol)

52. 7-methyl-trans-oct-2-enoyl-ACPNAD+ oxidoreductase (A-specific), EC 1.3.1.9
   7-methyl-trans-oct-2-enoyl-ACP + H+ + NADH → 7-methyl-octanoyl-ACP + NAD+  (cytosol)
   Genes: A17G_RS10950

53. 7-methyl-octanoyl-ACPmalonyl-[acyl-carrier-protein] C-acyltransferase (decarboxylating), EC 2.3.1.41
   7-methyl-octanoyl-ACP + H+ + Malonyl-[acyl-carrier protein] → 9-methyl-3-oxo-decanoyl-ACP + acyl carrier protein + CO2  (cytosol)
   Genes: A17G_RS11780 and A17G_RS11800

54. 9-methyl-3-oxo-decanoyl-ACPNADP+ oxidoreductase, EC 1.1.1.100
   9-methyl-3-oxo-decanoyl-ACP + H+ + NADPH ⇌ 9-methyl-3-hydroxy-decanoyl-ACP + NADP+  (cytosol)
   Genes: A17G_RS11790

55. 9-methyl-3-hydroxy-decanoyl-ACP hydro-lyase, EC 4.2.1.59
   9-methyl-3-hydroxy-decanoyl-ACP → 9-methyl-trans-dec-2-enoyl-ACP + H2O  (cytosol)

56. 9-methyl-trans-dec-2-enoyl-ACPNAD+ oxidoreductase (A-specific), EC 1.3.1.9
   9-methyl-trans-dec-2-enoyl-ACP + H+ + NADH → 9-methyl-decanoyl-ACP + NAD+  (cytosol)
   Genes: A17G_RS10950

57. 9-methyl-decanoyl-ACPmalonyl-[acyl-carrier-protein] C-acyltransferase (decarboxylating), EC 2.3.1.41
   9-methyl-decanoyl-ACP + H+ + Malonyl-[acyl-carrier protein] → 11-methyl-3-oxo-dodecanoyl-ACP + acyl carrier protein + CO2  (cytosol)
   Genes: A17G_RS11780 and A17G_RS11800

58. 11-methyl-3-oxo-dodecanoyl-ACPNADP+ oxidoreductase, EC 1.1.1.100
   11-methyl-3-oxo-dodecanoyl-ACP + H+ + NADPH ⇌ 11-methyl-3-hydroxy-dodecanoyl-ACP + NADP+  (cytosol)
   Genes: A17G_RS11790

59. 11-methyl-3-hydroxy-dodecanoyl-ACP hydro-lyase, EC 4.2.1.59
   11-methyl-3-hydroxy-dodecanoyl-ACP → 11-methyl-trans-dodec-2-enoyl-ACP + H2O  (cytosol)

60. 11-methyl-trans-dodec-2-enoyl-ACPNAD+ oxidoreductase (A-specific), EC 1.3.1.9
   11-methyl-trans-dodec-2-enoyl-ACP + H+ + NADH → 11-methyl-dodecanoyl-ACP + NAD+  (cytosol)
   Genes: A17G_RS10950

61. 4-methyl-3-oxo-hexanoyl-ACPmalonyl-[acyl-carrier-protein] C-acyltransferase (decarboxylating), EC 2.3.1.41
   2-methylbutanoyl-ACP,2-methylbutyryl-ACP + H+ + Malonyl-[acyl-carrier protein] → 4-methyl-3-oxo-hexanoyl-ACP + acyl carrier protein + CO2  (cytosol)
   Genes: A17G_RS11800 and A17G_RS11780

62. 4-methyl-3-oxo-hexanoyl-ACPNADP+ oxidoreductase, EC 1.1.1.100
   4-methyl-3-oxo-hexanoyl-ACP + H+ + NADPH ⇌ 4-methyl-3-hydroxy-hexanoyl-ACP + NADP+  (cytosol)
   Genes: A17G_RS11790

63. 4-methyl-3-hydroxy-hexanoyl-ACP hydro-lyase, EC 4.2.1.59
   4-methyl-3-hydroxy-hexanoyl-ACP → 4-methyl-trans-hex-2-enoyl-ACP + H2O  (cytosol)

64. 4-methyl-trans-hex-2-enoyl-ACPNAD+ oxidoreductase (A-specific), EC 1.3.1.9
   4-methyl-trans-hex-2-enoyl-ACP + H+ + NADH → 4-methyl-hexanoyl-ACP + NAD+  (cytosol)
   Genes: A17G_RS10950

65. 4-methyl-hexanoyl-ACPmalonyl-[acyl-carrier-protein] C-acyltransferase (decarboxylating), EC 2.3.1.41
   4-methyl-hexanoyl-ACP + H+ + Malonyl-[acyl-carrier protein] → 6-methyl-3-oxo-octanoyl-ACP + acyl carrier protein + CO2  (cytosol)
   Genes: A17G_RS11780 and A17G_RS11800

66. 6-methyl-3-oxo-octanoyl-ACPNADP+ oxidoreductase, EC 1.1.1.100
   6-methyl-3-oxo-octanoyl-ACP + H+ + NADPH ⇌ 6-methyl-3-hydroxy-octanoyl-ACP + NADP+  (cytosol)
   Genes: A17G_RS11790

67. 6-methyl-3-hydroxy-octanoyl-ACP hydro-lyase, EC 4.2.1.59
   6-methyl-3-hydroxy-octanoyl-ACP → 6-methyl-trans-oct-2-enoyl-ACP + H2O  (cytosol)

68. 6-methyl-trans-oct-2-enoyl-ACPNAD+ oxidoreductase (A-specific), EC 1.3.1.9
   6-methyl-trans-oct-2-enoyl-ACP + H+ + NADH → 6-methyl-octanoyl-ACP + NAD+  (cytosol)
   Genes: A17G_RS10950

69. 6-methyl-octanoyl-ACPmalonyl-[acyl-carrier-protein] C-acyltransferase (decarboxylating), EC 2.3.1.41
   6-methyl-octanoyl-ACP + H+ + Malonyl-[acyl-carrier protein] → 8-methyl-3-oxo-decanoyl-ACP + acyl carrier protein + CO2  (cytosol)
   Genes: A17G_RS11780 and A17G_RS11800

70. 8-methyl-3-oxo-decanoyl-ACPNADP+ oxidoreductase, EC 1.1.1.100
   8-methyl-3-oxo-decanoyl-ACP + H+ + NADPH ⇌ 8-methyl-3-hydroxy-decanoyl-ACP + NADP+  (cytosol)
   Genes: A17G_RS11790

71. 8-methyl-3-hydroxy-decanoyl-ACP hydro-lyase, EC 4.2.1.59
   8-methyl-3-hydroxy-decanoyl-ACP → 8-methyl-trans-dec-2-enoyl-ACP + H2O  (cytosol)

72. 8-methyl-trans-dec-2-enoyl-ACPNAD+ oxidoreductase (A-specific), EC 1.3.1.9
   8-methyl-trans-dec-2-enoyl-ACP + H+ + NADH → 8-methyl-decanoyl-ACP + NAD+  (cytosol)
   Genes: A17G_RS10950

73. 8-methyl-decanoyl-ACPmalonyl-[acyl-carrier-protein] C-acyltransferase (decarboxylating), EC 2.3.1.41
   8-methyl-decanoyl-ACP + H+ + Malonyl-[acyl-carrier protein] → 10-methyl-3-oxo-dodecanoyl-ACP + acyl carrier protein + CO2  (cytosol)
   Genes: A17G_RS11800 and A17G_RS11780

74. 10-methyl-3-oxo-dodecanoyl-ACPNADP+ oxidoreductase, EC 1.1.1.100
   10-methyl-3-oxo-dodecanoyl-ACP + H+ + NADPH ⇌ 10-methyl-3-hydroxy-dodecanoyl-ACP + NADP+  (cytosol)
   Genes: A17G_RS11790

75. 10-methyl-3-hydroxy-dodecanoyl-ACP hydro-lyase, EC 4.2.1.59
   10-methyl-3-hydroxy-dodecanoyl-ACP → 10-methyl-trans-dodec-2-enoyl-ACP + H2O  (cytosol)

76. 10-methyl-trans-dodec-2-enoyl-ACPNAD+ oxidoreductase (A-specific), EC 1.3.1.9
   10-methyl-trans-dodec-2-enoyl-ACP + H+ + NADH → 10-methyl-dodecanoyl-ACP + NAD+  (cytosol)
   Genes: A17G_RS10950

77. 4-methyl-pentanoyl-ACPmalonyl-[acyl-carrier-protein] C-acyltransferase (decarboxylating), EC 2.3.1.41
   4-methyl-pentanoyl-ACP + H+ + Malonyl-[acyl-carrier protein] → 6-methyl-3-oxo-heptanoyl-ACP + acyl carrier protein + CO2  (cytosol)
   Genes: A17G_RS11800 and A17G_RS11780

78. 6-methyl-3-oxo-heptanoyl-ACPNADP+ oxidoreductase, EC 1.1.1.100
   6-methyl-3-oxo-heptanoyl-ACP + H+ + NADPH ⇌ 6-methyl-3-hydroxy-heptanoyl-ACP + NADP+  (cytosol)
   Genes: A17G_RS11790

79. 3-oxoacyl-[acyl-carrier-protein] synthase (n-C6:0), EC 2.3.1.41
   Butyryl-ACP (n-C4:0ACP) + H+ + Malonyl-[acyl-carrier protein] → 3-Oxohexanoyl-[acyl-carrier protein] + acyl carrier protein + CO2  (cytosol)
   Genes: (A17G_RS11780 and A17G_RS11800) or A17G_RS04900

80. 3-oxoacyl-[acyl-carrier-protein] reductase (n-C6:0), EC 1.1.1.100
   3-Oxohexanoyl-[acyl-carrier protein] + H+ + NADPH ⇌ (R)-3-Hydroxyhexanoyl-[acyl-carrier protein] + NADP+  (cytosol)
   Genes: A17G_RS11790

81. 3-hydroxyacyl-[acyl-carrier-protein] dehydratase (n-C6:0), EC 4.2.1.59
   (R)-3-Hydroxyhexanoyl-[acyl-carrier protein] → H2O + trans-Hex-2-enoyl-[acyl-carrier protein]  (cytosol)

82. enoyl-[acyl-carrier-protein] reductase (NADH) (n-C6:0), EC 1.3.1.9
   H+ + NADH + trans-Hex-2-enoyl-[acyl-carrier protein] → Hexanoyl-ACP (n-C6:0ACP) + NAD+  (cytosol)
   Genes: A17G_RS10950

83. 3-oxoacyl-[acyl-carrier-protein] synthase (n-C8:0), EC 2.3.1.41
   H+ + Hexanoyl-ACP (n-C6:0ACP) + Malonyl-[acyl-carrier protein] → 3-Oxooctanoyl-[acyl-carrier protein] + acyl carrier protein + CO2  (cytosol)
   Genes: (A17G_RS11780 and A17G_RS11800) or A17G_RS04900

84. 3-oxoacyl-[acyl-carrier-protein] reductase (n-C8:0), EC 1.1.1.100
   3-Oxooctanoyl-[acyl-carrier protein] + H+ + NADPH ⇌ (R)-3-Hydroxyoctanoyl-[acyl-carrier protein] + NADP+  (cytosol)
   Genes: A17G_RS11790

85. 3-hydroxyacyl-[acyl-carrier-protein] dehydratase (n-C8:0), EC 4.2.1.59
   (R)-3-Hydroxyoctanoyl-[acyl-carrier protein] → H2O + trans-Oct-2-enoyl-[acyl-carrier protein]  (cytosol)

86. enoyl-[acyl-carrier-protein] reductase (NADH) (n-C8:0), EC 1.3.1.9
   H+ + NADH + trans-Oct-2-enoyl-[acyl-carrier protein] → NAD+ + Octanoyl-ACP (n-C8:0ACP)  (cytosol)
   Genes: A17G_RS10950

87. 6-methyl-heptanoyl-ACPmalonyl-[acyl-carrier-protein] C-acyltransferase (decarboxylating), EC 2.3.1.41
   6-methyl-heptanoyl-ACP + H+ + Malonyl-[acyl-carrier protein] → 8-methyl-3-oxo-nonanoyl-ACP + acyl carrier protein + CO2  (cytosol)
   Genes: A17G_RS11780 and A17G_RS11800

88. 8-methyl-3-oxo-nonanoyl-ACPNADP+ oxidoreductase, EC 1.1.1.100
   8-methyl-3-oxo-nonanoyl-ACP + H+ + NADPH ⇌ 8-methyl-3-hydroxy-nonanoyl-ACP + NADP+  (cytosol)
   Genes: A17G_RS11790

89. 8-methyl-nonanoyl-ACPmalonyl-[acyl-carrier-protein] C-acyltransferase (decarboxylating), EC 2.3.1.41
   8-methyl-nonanoyl-ACP + H+ + Malonyl-[acyl-carrier protein] → 10-methyl-3-oxo-undecanoyl-ACP + acyl carrier protein + CO2  (cytosol)
   Genes: A17G_RS11800 and A17G_RS11780

90. 10-methyl-3-oxo-undecanoyl-ACPNADP+ oxidoreductase, EC 1.1.1.100
   10-methyl-3-oxo-undecanoyl-ACP + H+ + NADPH ⇌ 10-methyl-3-hydroxy-undecanoyl-ACP + NADP+  (cytosol)
   Genes: A17G_RS11790

91. beta-ketoacyl-ACP synthase, EC 2.3.1.41
   Acetyl-ACP + H+ + Malonyl-[acyl-carrier protein] → acyl carrier protein + Acetoacetyl-ACP + CO2  (cytosol)
   Genes: (A17G_RS11780 and A17G_RS11800) or A17G_RS04900

92. 3-oxoacyl-[acyl-carrier-protein] reductase (n-C4:0), EC 1.1.1.100
   Acetoacetyl-ACP + H+ + NADPH ⇌ (3R)-3-Hydroxyacyl-[acyl-carrier protein] + NADP+  (cytosol)
   Genes: A17G_RS11790

93. 3-hydroxyacyl-[acyl-carrier-protein] dehydratase (n-C4:0), EC 4.2.1.59
   (3R)-3-Hydroxyacyl-[acyl-carrier protein] → But-2-enoyl-[acyl-carrier protein] + H2O  (cytosol)

94. enoyl-[acyl-carrier-protein] reductase (NADH) (n-C4:0), EC 1.3.1.9
   But-2-enoyl-[acyl-carrier protein] + H+ + NADH → Butyryl-ACP (n-C4:0ACP) + NAD+  (cytosol)
   Genes: A17G_RS10950

95. 12-methyl-trans-tridec-2-enoyl-ACPNAD+ oxidoreductase (A-specific), EC 1.3.1.9
   12-methyl-trans-tridec-2-enoyl-ACP + H+ + NADH → 12-methyl-tridecanoyl-ACP + NAD+  (cytosol)
   Genes: A17G_RS10950

96. 14-methyl-trans-pentadec-2-enoyl-ACPNAD+ oxidoreductase (A-specific), EC 1.3.1.9
   14-methyl-trans-pentadec-2-enoyl-ACP + H+ + NADH → 14-methyl-pentadecanoyl-ACP + NAD+  (cytosol)
   Genes: A17G_RS10950

97. 4-methyl-trans-pent-2-enoyl-ACPNAD+ oxidoreductase (A-specific), EC 1.3.1.9
   4-methyl-trans-pent-2-enoyl-ACP + H+ + NADH → 4-methyl-pentanoyl-ACP + NAD+  (cytosol)
   Genes: A17G_RS10950

98. 6-methyl-trans-hept-2-enoyl-ACPNAD+ oxidoreductase (A-specific), EC 1.3.1.9
   6-methyl-trans-hept-2-enoyl-ACP + H+ + NADH → 6-methyl-heptanoyl-ACP + NAD+  (cytosol)
   Genes: A17G_RS10950

99. 8-methyl-trans-non-2-enoyl-ACPNAD+ oxidoreductase (A-specific), EC 1.3.1.9
   8-methyl-trans-non-2-enoyl-ACP + H+ + NADH → 8-methyl-nonanoyl-ACP + NAD+  (cytosol)
   Genes: A17G_RS10950

100. 3-hydroxyacyl-CoA dehydratase (3-hydroxyisobutyryl-CoA), EC 4.2.1.17
   2-Methylprop-2-enoyl-CoA + H2O → (S)-3-Hydroxyisobutyryl-CoA  (cytosol)
   Genes: A17G_RS19025 or A17G_RS04815

101. 2-Methylprop-2-enoyl-CoA (2-Methylbut-2-enoyl-CoA), EC 4.2.1.17
   2-methylcrotonoyl-CoA(4-) + H2O ⇌ (2S,3S)-3-hydroxy-2-methylbutanoyl-CoA(4-)  (cytosol)
   Genes: A17G_RS19025 or A17G_RS04815

102. 3-hydroxyacyl-CoA dehydrogenase (2-Methylacetoacetyl-CoA), EC 1.1.1.35
   (2S,3S)-3-hydroxy-2-methylbutanoyl-CoA(4-) + NAD+ ⇌ 2-methylacetoacetyl-CoA(4-) + H+ + NADH  (cytosol)
   Genes: (unknown gene and (A17G_RS04815 or A17G_RS19025)) or (A17G_RS19025 or A17G_RS04815)

103. Fatty-Acid- Coenzyme A Ligase (Tetradecanoate), EC 6.2.1.3
   ATP + CoA + tetradecanoate (n-C14:0) → AMP + Diphosphate + Tetradecanoyl-CoA (n-C14:0CoA)  (cytosol)
   Genes: WP_001295492.1 or A17G_RS07630 or A17G_RS01435

104. C160 Fatty Acid Activation, EC 6.2.1.3
   ATP + CoA + Hexadecanoate (n-C16:0) → AMP + Palmitoyl-CoA (n-C16:0CoA) + Diphosphate  (cytosol)
   Genes: WP_001295492.1 or A17G_RS01435 or A17G_RS07630

105. Fatty-Acid- Coenzyme A Ligase (Hexadecenoate)
   ATP + CoA + Hexadecenoate (n-C16:1) ⇌ AMP + Hexadecenoyl-CoA (n-C16:1CoA) + Diphosphate  (cytosol)
   Genes: A17G_RS01435 or A17G_RS07630 or WP_001295492.1

106. C180 Fatty Acid Activation, EC 6.2.1.3
   ATP + CoA + octadecanoate (n-C18:0) → AMP + Diphosphate + Stearoyl-CoA (n-C18:0CoA)  (cytosol)
   Genes: WP_001295492.1 or A17G_RS01435 or A17G_RS07630

107. C181 Fatty Acid Activation, EC 6.2.1.3
   ATP + CoA + octadecenoate (n-C18:1) → AMP + Octadecenoyl-CoA (n-C18:1CoA) + Diphosphate  (cytosol)
   Genes: A17G_RS07630 or A17G_RS01435 or WP_001295492.1

108. fatty-acid--CoA ligase (ANTEISO15), EC 6.2.1.3
   ATP + CoA + Fatty acid (Anteiso-C15:0) ⇌ fa4coa,Anteiso-C15:0 CoA Anteisopentadecanoyl-CoA + AMP + Diphosphate  (cytosol)
   Genes: A17G_RS01435 or A17G_RS07630 or WP_001295492.1

109. fatty-acid--CoA ligase (ANTEISO17), EC 6.2.1.3
   ATP + CoA + Fatty acid (Anteiso-C17:0) ⇌ fa12coa,Anteiso-C17:0 CoA Anteisoheptadecanoyl-CoA + AMP + Diphosphate  (cytosol)
   Genes: A17G_RS01435 or A17G_RS07630 or WP_001295492.1

110. fatty-acid--CoA ligase (ISO14), EC 6.2.1.3
   ATP + CoA + Fatty acid (Iso-C14:0) ⇌ AMP + fa1coa,Iso-C14:0 CoA Isotetradecanoyl-CoA + Diphosphate  (cytosol)
   Genes: A17G_RS07630 or A17G_RS01435 or WP_001295492.1

111. fatty-acid--CoA ligase (ISO15), EC 6.2.1.3
   ATP + CoA + Fatty acid (Iso-C15:0) ⇌ AMP + fa3coa,Iso-C15:0 CoA Isopentadecanoyl-CoA + Diphosphate  (cytosol)
   Genes: WP_001295492.1 or A17G_RS07630 or A17G_RS01435

112. fatty-acid--CoA ligase (ISO16), EC 6.2.1.3
   ATP + CoA + Fatty acid (iso-C16:0) ⇌ AMP + fa6coa,Iso-C16:0 CoA Isohexadecanoyl-CoA + Diphosphate  (cytosol)
   Genes: WP_001295492.1 or A17G_RS07630 or A17G_RS01435

113. fatty-acid--CoA ligase (ISO17), EC 6.2.1.3
   ATP + CoA + Fatty acid (Iso-C17:0) ⇌ AMP + fa11coa, Iso-C17:0 CoA Isoheptadecanoyl-CoA + Diphosphate  (cytosol)
   Genes: WP_001295492.1 or A17G_RS07630 or A17G_RS01435

114. 3-hydroxyacyl-CoA dehydrogenase (acetoacetyl-CoA), EC 1.1.1.35
   Acetoacetyl-CoA + H+ + NADH ⇌ (S)-3-hydroxybutanoyl-CoA(4-) + NAD+  (cytosol)
   Genes: ((A17G_RS04815 or A17G_RS19025) and unknown gene) or (A17G_RS19025 or A17G_RS04815)

115. 3-hydroxyacyl-CoA dehydratase (3-hydroxybutanoyl-CoA), EC 4.2.1.17
   (S)-3-hydroxybutanoyl-CoA(4-) ⇌ crotonoyl-CoA(4-) + H2O  (cytosol)
   Genes: A17G_RS19025 or A17G_RS04815

116. 3-hydroxyacyl-CoA dehydrogenase (3-oxohexanoyl-CoA), EC 1.1.1.35
   3-Oxohexanoyl-CoA + H+ + NADH ⇌ (S)-3-Hydroxyhexanoyl-CoA + NAD+  (cytosol)
   Genes: (unknown gene and (A17G_RS04815 or A17G_RS19025)) or (A17G_RS19025 or A17G_RS04815)

117. 3-hydroxyacyl-CoA dehydrogenase (3-oxooctanoyl-CoA), EC 1.1.1.35
   3-Oxooctanoyl-CoA + H+ + NADH ⇌ (S)-3-Hydroxyoctanoyl-CoA + NAD+  (cytosol)
   Genes: (unknown gene and (A17G_RS04815 or A17G_RS19025)) or (A17G_RS19025 or A17G_RS04815)

118. 3-hydroxyacyl-CoA dehydratase (3-hydroxyoctanoyl-CoA), EC 4.2.1.17
   (S)-3-Hydroxyoctanoyl-CoA ⇌ H2O + trans-Oct-2-enoyl-CoA  (cytosol)
   Genes: A17G_RS19025 or A17G_RS04815

119. 3-hydroxyacyl-CoA dehydrogenase (3-oxodecanoyl-CoA), EC 1.1.1.35
   3-Oxodecanoyl-CoA + H+ + NADH ⇌ (S)-3-Hydroxydecanoyl-CoA + NAD+  (cytosol)
   Genes: ((A17G_RS04815 or A17G_RS19025) and unknown gene) or (A17G_RS04815 or A17G_RS19025)

120. 3-hydroxyacyl-CoA dehydratase (3-hydroxydecanoyl-CoA), EC 4.2.1.17
   (S)-3-Hydroxydecanoyl-CoA ⇌ trans-Dec-2-enoyl-CoA + H2O  (cytosol)
   Genes: A17G_RS19025 or A17G_RS04815

121. 3-hydroxyacyl-CoA dehydrogenase (3-oxododecanoyl-CoA), EC 1.1.1.35
   3-Oxododecanoyl-CoA + H+ + NADH ⇌ (S)-3-Hydroxydodecanoyl-CoA + NAD+  (cytosol)
   Genes: (unknown gene and (A17G_RS04815 or A17G_RS19025)) or (A17G_RS19025 or A17G_RS04815)

122. 3-hydroxyacyl-CoA dehydratase (3-hydroxydodecanoyl-CoA), EC 4.2.1.17
   (S)-3-Hydroxydodecanoyl-CoA ⇌ trans-Dodec-2-enoyl-CoA + H2O  (cytosol)
   Genes: A17G_RS04815 or A17G_RS19025

123. 3-hydroxyacyl-CoA dehydrogenase (3-oxotetradecanoyl-CoA), EC 1.1.1.35
   3-Oxotetradecanoyl-CoA + H+ + NADH ⇌ (S)-3-Hydroxytetradecanoyl-CoA + NAD+  (cytosol)
   Genes: ((A17G_RS04815 or A17G_RS19025) and unknown gene) or (A17G_RS04815 or A17G_RS19025)

124. 3-hydroxyacyl-CoA dehydratase (3-hydroxytetradecanoyl-CoA), EC 4.2.1.17
   (S)-3-Hydroxytetradecanoyl-CoA ⇌ H2O + trans-Tetradec-2-enoyl-CoA  (cytosol)
   Genes: A17G_RS19025 or A17G_RS04815

125. 3-hydroxyacyl-CoA dehydrogenase (3-oxohexadecanoyl-CoA), EC 1.1.1.35
   3-oxopalmitoyl-CoA(4-) + H+ + NADH ⇌ (S)-3-Hydroxyhexadecanoyl-CoA + NAD+  (cytosol)
   Genes: ((A17G_RS19025 or A17G_RS04815) and unknown gene) or (A17G_RS19025 or A17G_RS04815)

126. 3-hydroxyacyl-CoA dehydratase (3-hydroxyhexadecanoyl-CoA), EC 4.2.1.17
   (S)-3-Hydroxyhexadecanoyl-CoA ⇌ H2O + trans-Hexadec-2-enoyl-CoA  (cytosol)
   Genes: A17G_RS04815 or A17G_RS19025

127. 3-hydroxyadipyl-CoA dehydrogenase (NADH), EC 1.1.1.35
   (3S)-3-Hydroxyadipyl-CoA + NAD+ → H+ + NADH + 3-Oxoadipyl-CoA  (cytosol)
   Genes: (unknown gene and (A17G_RS04815 or A17G_RS19025)) or (A17G_RS04815 or A17G_RS19025)

128. Palmitoyl Coenzyme A Hydrolase
   docosanoylcoa + H2O ⇌ CoA + Behenic acid + H+  (cytosol)
   Genes: A17G_RS15555 or A17G_RS05720 or WP_000425460.1

129. Palmitoyl Coenzyme A Hydrolase, EC 3.1.2.2
   H2O + tetracosanoyl-CoA (n-C24:0CoA) ⇌ CoA + H+ + lignocerate  (cytosol)
   Genes: A17G_RS15555 or A17G_RS05720 or WP_000425460.1

130. RE3237
   H2O + nervonyl coenzyme A ⇌ CoA + H+ + nervonate  (cytosol)
   Genes: A17G_RS05720 or A17G_RS15555 or WP_000425460.1

131. RE3238
   11-cis-eicosenoyl-CoA + H2O ⇌ Eicosenoic acid + CoA + H+  (cytosol)
   Genes: A17G_RS15555 or A17G_RS05720 or WP_000425460.1

132. RE3239
   cis-13-docosenoyl-CoA + H2O ⇌ CoA + docosenoic acid (C22:1) + H+  (cytosol)
   Genes: WP_000425460.1 or A17G_RS05720 or A17G_RS15555

Genes: A17G_RS11790, A17G_RS11800, A17G_RS11780, A17G_RS04900, A17G_RS10950, A17G_RS19025, A17G_RS04815, WP_001295492.1, A17G_RS07630, A17G_RS01435, A17G_RS15555, A17G_RS05720, WP_000425460.1

Subsystem: Fatty acid synthesis